Veillonella_7 (cgj-tang/MAMBO_MCMC_run): genome-scale metabolic model of an organism or community that the file does not name
File Veillonella_7.xml in the GitHub repository cgj-tang/MAMBO_MCMC_run.

The model has 974 reactions, 944 metabolites and 577 genes. Metabolites by compartment: cytosol_0 839, extracellular_0 105.
The model file names no subsystems; reactions are grouped by the subsystem or pathway that their identifiers have in BiGG, VMH, KEGG or MetaCyc, so a group may be only a fragment of its pathway.

Subsystems (reactions, genes):
- Reactions with no subsystem: 272, 172
- Transport: 120, 90
- Exchange and demand reactions: 106, 0
- Porphyrin and chlorophyll metabolism: 42, 34
- Purine metabolism: 41, 28
- Pyrimidine metabolism: 36, 30
- Fatty acid biosynthesis: 26, 7
- Phenylalanine, tyrosine and tryptophan biosynthesis: 18, 16
- Cysteine and methionine metabolism: 16, 14
- Ubiquinone and other terpenoid-quinone biosynthesis: 16, 7
- Arginine and proline metabolism: 14, 13
- Glycolysis / Gluconeogenesis: 13, 16
- Lipopolysaccharide biosynthesis: 12, 12
- Folate biosynthesis: 12, 7
- Glycine, serine and threonine metabolism: 12, 15
- Pantothenate and CoA biosynthesis: 11, 6
- Histidine metabolism: 10, 10
- Terpenoid backbone biosynthesis: 10, 6
- Alanine, aspartate and glutamate metabolism: 9, 12
- Amino sugar and nucleotide sugar metabolism: 9, 9
- Valine, leucine and isoleucine biosynthesis: 9, 6
- Pentose phosphate pathway: 9, 10
- Lysine biosynthesis: 8, 7
- One carbon pool by folate: 8, 5
- Pyruvate metabolism: 8, 12
- Vitamin B6 metabolism: 7, 3
- Riboflavin metabolism: 7, 4
- Thiamine metabolism: 7, 4
- Valine, leucine and isoleucine degradation: 6, 6
- Fatty acid elongation: 6, 1
- Nicotinate and nicotinamide metabolism: 5, 5
- Peptidoglycan biosynthesis: 5, 3
- Biotin metabolism: 5, 5
- Galactose metabolism: 4, 6
- Propanoate metabolism: 4, 5
- Glyoxylate and dicarboxylate metabolism: 4, 8
- Citrate cycle (TCA cycle): 3, 5
- D-Glutamine and D-glutamate metabolism: 3, 3
- Methane metabolism: 3, 3
- D-Alanine metabolism: 3, 3
- Glycerophospholipid metabolism: 3, 1
- Glutathione metabolism: 3, 4
- Taurine and hypotaurine metabolism: 2, 2
- Fructose and mannose metabolism: 2, 2
- Glycerolipid metabolism: 2, 2
- superpathway of chorismate metabolism: 2, 3
- beta-Alanine metabolism: 2, 2
- Carbon fixation in photosynthetic organisms: 2, 3
- Lysine degradation: 2, 1
- long-chain fatty acid activation: 2, 1
- Pentose and glucuronate interconversions: 2, 2
- Nitrogen metabolism: 2, 1
- Lipid A-core biosynthesis (E. coli K-12): 2, 3
- Phenylalanine metabolism: 2, 3
- Benzoate degradation: 1, 1
- poly(ribitol phosphate) wall teichoic acid biosynthesis I (B. subtilis): 1, 1
- superoxide radicals degradation: 1, 1
- Selenocompound metabolism: 1, 1
- Aminobenzoate degradation: 1, 1
- Butanoate metabolism: 1, 1
- Biosynthesis of siderophore group nonribosomal peptides: 1, 1
- superpathway of (Kdo)2-lipid A biosynthesis: 1, 1
- superpathway of phospholipid biosynthesis I (bacteria): 1, 3
- Tryptophan metabolism: 1, 1
- ATP biosynthesis: 1, 8
- sedoheptulose bisphosphate bypass: 1, 1
- pyruvate to cytochrome bo oxidase electron transfer: 1, 1
- L-lysine biosynthesis I: 1, 1
- superpathway of histidine, purine, and pyrimidine biosynthesis: 1, 2
- aerobic respiration I (cytochrome c): 1, 2
- enterobacterial common antigen biosynthesis: 1, 1
- Fatty Acid Degradation: 1, 1
- Carbon fixation pathways in prokaryotes: 1, 2
- (aminomethyl)phosphonate degradation: 1, 1
- Styrene degradation: 1, 1
- aminopropanol phosphate biosynthesis II: 1, 0
- Tropane, piperidine and pyridine alkaloid biosynthesis: 1, 0
- L-isoleucine degradation I: 1, 0
- L-leucine degradation I: 1, 0

Biomass reaction GramPositiveBiomass auto biomass: 37.16 H2O + 41.2914 ATP + 0.00793966 NAD + 0.00793966 NADP + 0.00793966 CoA + 0.00793966 FAD + 0.00793966 Pyridoxal phosphate + 0.00793966 S-Adenosyl-L-methionine + 0.261005 L-Glutamate + 0.00793966 Heme + 0.00793966 Mn2+ + 0.409331 Glycine + 0.00793966 Zn2+ + 0.267561 L-Alanine + 0.0424026 GTP + 0.323695 L-Lysine + 0.148326 L-Aspartate + 0.00793966 GSH + 0.00793966 Sulfate + 0.193398 L-Arginine + 0.0261242 CTP + 0.261005 L-Glutamine + 0.216753 L-Serine + 0.00793966 TPP + 0.00793966 Cu2+ + 0.113498 L-Methionine + 0.0282247 UTP + 0.00793966 Ca2+ + 0.0544956 L-Tryptophan + 0.176189 L-Phenylalanine + 0.11104 L-Tyrosine + 0.056954 L-Cysteine + 0.00793966 Tetrahydrofolate + 0.00793966 Cl- + 0.34746 L-Leucine + 0.01651 dATP + 0.00793966 Putrescine + 0.0819482 L-Histidine + 0.161028 L-Proline + 0.148326 L-Asparagine + 0.00793966 Co2+ + 0.307716 L-Valine + 0.186842 L-Threonine + 0.00793966 Calomide + 0.00793966 10-Formyltetrahydrofolate + 0.00793966 K+ + 0.00793966 Riboflavin + 0.0103665 dGTP + 0.00793966 Mg + 0.00793966 Spermidine + 0.270429 L-Isoleucine + 0.00793966 5-Methyltetrahydrofolate + 0.0103665 dCTP + 0.01651 TTP + 0.00793966 Siroheme + 0.00180606 Bactoprenyl diphosphate + 0.00793966 Fe2+ + 0.00793966 fe3 + 0.00180606 tcam + 0.00793966 ACP + 0.00793966 2-Demethylmenaquinone 8 + 0.00793966 Menaquinone 8 + 0.00858713 phosphatidylethanolamine dioctadecanoyl + 0.00858713 Phosphatidylglycerol dioctadecanoyl + 0.00793966 Ubiquinone-8 + 0.00180606 Peptidoglycan polymer (n subunits) + 0.00180606 glycerol teichoic acid (n=45), linked, unsubstituted + 0.00180606 glycerol teichoic acid (n=45), linked, D-ala substituted + 0.00180606 glycerol teichoic acid (n=45), linked, glucose substituted + 0.00858713 Diisoheptadecanoylphosphatidylethanolamine + 0.00858713 Dianteisoheptadecanoylphosphatidylethanolamine + 0.00858713 Diisoheptadecanoylphosphatidylglycerol + 0.00858713 Dianteisoheptadecanoylphosphatidylglycerol + 0.00180606 Stearoyllipoteichoic acid (n=24), linked, unsubstituted + 0.00180606 Isoheptadecanoyllipoteichoic acid (n=24), linked, unsubstituted + 0.00180606 Anteisoheptadecanoyllipoteichoic acid (n=24), linked, unsubstituted + 0.00180606 Stearoyllipoteichoic acid (n=24), linked, glucose substituted + 0.00180606 Isoheptadecanoyllipoteichoic acid (n=24), linked, glucose substituted + 0.00180606 Anteisoheptadecanoyllipoteichoic acid (n=24), linked, glucose substituted + 0.00180606 Stearoyllipoteichoic acid (n=24), linked, N-acetyl-D-glucosamine + 0.00180606 Isoheptadecanoyllipoteichoic acid (n=24), linked, N-acetyl-D-glucosamine + 0.00180606 Anteisoheptadecanoyllipoteichoic acid (n=24), linked, N-acetyl-D-glucosamine + 0.00180606 Stearoyllipoteichoic acid (n=24), linked, D-alanine substituted + 0.00180606 Isoheptadecanoyllipoteichoic acid (n=24), linked, D-alanine substituted + 0.00180606 Anteisoheptadecanoyllipoteichoic acid (n=24), linked, D-alanine substituted + 0.00858713 Stearoylcardiolipin (B. subtilis) + 0.00858713 Isoheptadecanoylcardiolipin (B. subtilis) + 0.00858713 Anteisoheptadecanoylcardiolipin (B. subtilis) + Protein biosynthesis + DNA replication + RNA transcription => 41.257 ADP + 41.2491 Phosphate + 0.184899 PPi + 41.257 H+ + 0.00793966 Dimethylbenzimidazole + 0.00793966 Cobinamide + Biomass + 0.00793966 apo-ACP + 0.00722423 Peptidoglycan polymer (n-1 subunits)